Path2Models BMID000000140276: Biosynthesis of unsaturated fatty acids
Organism: Parabacteroides distasonis (strain ATCC 8503 / DSM 20701 / NCTC 11152)
5 reactions and 10 genes.
The model assigns no subsystems; reactions are grouped by the KEGG pathway of their KEGG reaction, so a group may be only a fragment of its pathway. Arrows are two-way because the pipeline did not curate directions.

reaction | equation | compartment | EC | gene rule | PMID
R07765 | H(+) + NADH(2-) + (2E)-Octadecenoyl-[acp] <=> Octadecanoyl-[acyl-carrier protein] + NAD(+) | intracellular | 1.3.1.93 | BDI_3383 or BDI_1603 | -
R07762 | CO(2) + 3-Oxostearoyl-[acp] + holo-[acyl-carrier protein] <=> carboxyacetyl-[acyl-carrier protein] + palmitoyl-[acyl-carrier protein] | intracellular | 2.3.1.179, 2.3.1.199, 2.3.1.41 | BDI_2827 | -
R07763 | H(+) + 3-Oxostearoyl-[acp] + NADPH <=> 3-Hydroxyoctadecanoyl-[acp] + NADP(+) | intracellular | 1.1.1.100 | BDI_0189 or BDI_0570 or BDI_1496 | -
R07759 | H(+) + 3-oxooctadecanoyl-CoA(4-) + NADPH <=> 3-hydroxyoctadecanoyl-CoA(4-) + NADP(+) | intracellular | 1.1.1.-, 1.1.1.211, 1.1.1.330 | BDI_0189 or BDI_0570 or BDI_1496 | -
Palmitoyl-CoA hydrolase | H2O + palmitoyl-CoA <=> H(+) + palmitate + CoA | intracellular | 3.1.2.2, 3.1.2.22 | BDI_0051 or BDI_0527 or BDI_0615 or BDI_2754 | -

Genes: BDI_3383, BDI_1603, BDI_2827, BDI_0189, BDI_0570, BDI_1496, BDI_0051, BDI_0527, BDI_0615, BDI_2754